bile acid 7beta-dehydroxylation in Blautia producta
Subsystem of YL58 (AGStecher/OMM12-Resource), a genome-scale metabolic model of Blautia producta. It holds 4 reactions and 7 genes.

- H+ + NADH + 12alpha-Hydroxy-3-oxochola-4,6-dienoate → NAD + 12-alpha-hydroxy-3 oxochol-4-enoate in the cytosol. 3-dehydro-bile acid Δ4,6-reductase (EC 1.3.1.116), encoded by QQQ92175_1 or QQQ92288_1 or QQQ93382_1 or QQQ94548_1 or QQQ95366_1.
- H+ + NADH + 12-alpha-hydroxy-3 oxochol-4-enoate → NAD + (5beta,12alpha)-12-hydroxy-3-oxocholan-24-oate in the cytosol. rxn43871_c0 (EC 1.3.1.114), encoded by QQQ92903_1 or QQQ93093_1.
- H+ + NADH + 3-oxochol-4,6-dienoate-c0 → NAD + 3-oxochol-4-en-24-oate-c0 in the cytosol. 3-dehydro-bile acid Δ4,6-reductase (EC 1.3.1.116), encoded by QQQ92175_1 or QQQ92288_1 or QQQ93382_1 or QQQ94548_1 or QQQ95366_1.
- H+ + NADH + 3-oxochol-4-en-24-oate-c0 → NAD + 3-Oxo-5beta-cholanate in the cytosol. 3-dehydro-bile acid Δ4,6-reductase (EC 1.3.1.114), encoded by QQQ92903_1 or QQQ93093_1.